Aminosugar metabolism in Bacillus cereus BAG5O 1
Subsystem of AGORA2 Bacillus cereus BAG5O 1, a genome-scale metabolic model of Bacillus cereus BAG5O 1, version 2.01. It holds 15 reactions and 32 genes.

1. Phosphoacetylglucosamine Mutase, EC 5.4.2.3
   N-acetyl-D-glucosamine 6-phosphate(2-) <-> N-Acetyl-D-glucosamine 1-phosphate  (cytosol)
   Genes: WP_001046074.1 or IEC_RS16320

2. UDP-N-Acetylglucosamine Diphosphorylase, EC 2.7.7.23
   N-Acetyl-D-glucosamine 1-phosphate + proton + UTP -> Diphosphate + UDP-N-acetyl-alpha-D-glucosamine(2-)  (cytosol)
   Genes: 1053188.3.4771_5_4.peg

3. UDP-N-acetylglucosamine 2-epimerase, EC 5.1.3.14
   UDP-N-acetyl-alpha-D-glucosamine(2-) <-> UDP-N-acetyl-D-mannosamine  (cytosol)
   Genes: WP_000140137.1 or IEC_RS21685

4. beta-1,4-N-acetylmannosaminyltransferase, EC 2.4.1.187
   UDP-N-acetyl-D-mannosamine + Undecaprenyl diphospho N-acetyl-glucosamine <-> N-Acetyl-beta-D-mannosaminyl-1,4-N-acetyl-D- glucosaminyldiphosphoundecaprenol + proton + UDP  (cytosol)
   Genes: IEC_RS22805

5. UDP-N-acetyl-D-mannosamine oxidoreductase, EC 1.1.1.336
   Water + 2 Nicotinamide adenine dinucleotide + UDP-N-acetyl-D-mannosamine -> 3 proton + 2 Nicotinamide adenine dinucleotide - reduced + UDP-N-acetyl-D-mannosaminouronate  (cytosol)
   Genes: WP_000994263.1 or WP_000358342.1 or IEC_RS22075

6. UDP-N-acetyl-D-glucosamine 2-epimerase (Hydrolysis), EC 3.2.1.183, 5.1.3.14, 5.1.3.7
   Water + UDP-N-acetyl-alpha-D-glucosamine(2-) <-> N-acetyl-D-mannosamine + proton + UDP  (cytosol)
   Genes: IEC_RS21685 or WP_000140137.1

7. N-acetylneuraminate synthase, EC 2.5.1.56, 4.1.3.19
   N-acetyl-D-mannosamine + Water + Phosphoenolpyruvate -> N-acetylneuraminate + hydrogenphosphate  (cytosol)
   Genes: IEC_RS26885

8. N-Acetyl-D-Mannosamine Kinase, EC 2.7.1.60
   N-acetyl-D-mannosamine + ATP -> N-acetyl-D-mannosamine 6-phosphate(2-) + ADP + proton  (cytosol)
   Genes: IEC_RS25285

9. UDP-N-Acetylglucosamine 4-Epimerase, EC 5.1.3.7
   UDP-N-acetyl-alpha-D-glucosamine(2-) <-> UDP-N-acetyl-D-galactosamine(2-)  (cytosol)
   Genes: IEC_RS22960 or IEC_RS24605 or WP_000723133.1 or WP_000996154.1 or IEC_RS26910 or WP_001230838.1 or WP_000486174.1 or IEC_RS21980 or IEC_RS12320

10. UDP-N-acetylglucosamine 1-carboxyvinyltransferase (EC 2.5.1.7)
   Phosphoenolpyruvate + UDP-N-acetyl-alpha-D-glucosamine(2-) <-> hydrogenphosphate + UDP-N-acetyl-3-O-(1-carboxyvinyl)-D-glucosamine  (cytosol)
   Genes: WP_000413250.1 or IEC_RS22155 or IEC_RS22395 or WP_000411271.1

11. N-Acetylglucosamine-6-Phosphate Deacetylase, EC 3.5.1.25
   N-acetyl-D-glucosamine 6-phosphate(2-) + Water -> Acetate + D-Glucosamine 6-phosphate  (cytosol)
   Genes: WP_000856951.1 or IEC_RS16155

12. Glucosamine-6-Phosphate Deaminase, EC 3.5.99.6
   D-Glucosamine 6-phosphate + Water -> D-Fructose 6-phosphate + Ammonium  (cytosol)
   Genes: IEC_RS16150 or WP_001024199.1

13. Glutamine-Fructose-6-Phosphate Transaminase, EC 2.6.1.16
   D-Fructose 6-phosphate + L-glutamine -> D-Glucosamine 6-phosphate + L-glutamate  (cytosol)
   Genes: 1053188.3.4880.peg

14. CDPglucose 4,6-hydro-lyase, EC 4.2.1.45
   CDPglucose -> CDP-4-dehydro-6-deoxy-D-glucose + Water  (cytosol)
   Genes: IEC_RS12310 or (IEC_RS13625 or WP_000416716.1)

15. UDPglucosamine 4-epimerase
   UDP-glucosamine <-> UDP-galactosamine  (cytosol)
   Genes: WP_001230838.1 or WP_000486174.1 or IEC_RS12320 or IEC_RS21980 or IEC_RS22960 or IEC_RS24605 or WP_000996154.1 or WP_000723133.1 or IEC_RS26910

Genes: WP_001046074.1, IEC_RS16320, IEC_RS26885, WP_000856951.1, IEC_RS16155, IEC_RS25285, IEC_RS12310, IEC_RS13625, WP_000416716.1, WP_001230838.1, WP_000486174.1, IEC_RS12320, IEC_RS21980, IEC_RS22960, IEC_RS24605, WP_000996154.1, WP_000723133.1, IEC_RS26910, IEC_RS16150, WP_001024199.1, 1053188.3.4880.peg, IEC_RS22805, WP_000994263.1, WP_000358342.1, IEC_RS22075, WP_000140137.1, IEC_RS21685, WP_000413250.1, IEC_RS22155, IEC_RS22395, WP_000411271.1, 1053188.3.4771_5_4.peg